Starch and sucrose metabolism in Bifidobacterium adolescentis
Subsystem of Bifidobacterium_adolescentis (ChildrenGutMicrobialGEMs), a genome-scale metabolic model of Bifidobacterium adolescentis. It holds 7 reactions.

reaction | equation | compartment | EC | gene rule | PMID
rxn01134: Maltose alpha-D-glucosylmutase | Maltose <-> TRHL | cytosol | 5.4.99.16 | - | -
rxn00577: Sucrose:orthophosphate alpha-D-glucosyltransferase | H+ + Phosphate + Sucrose <-> Glucose-1-phosphate + D-Fructose | cytosol | 2.4.1.7 | - | -
rxn02760: Sucrose 6-phosphate fructohydrolase | H2O + 6-Phosphosucrose <-> D-Fructose + D-glucose-6-phosphate | cytosol | 3.2.1.26 | - | -
rxn00695: ATP:alpha-D-glucose-1-phosphate adenyltransferase | ATP + Glucose-1-phosphate <-> PPi + ADPglucose | cytosol | 2.7.7.27 | - | -
rxn00222: 1,4-beta-D-Glucan glucohydrolase | H2O + CELB -> 2 D-Glucose | cytosol | 3.2.1.21 | - | -
rxn00020: beta-D-Glucoside glucohydrolase | H2O + CELB -> 2 beta-D-Glucose | cytosol | 3.2.1.21 | - | -
rxn00022: alpha-D-Glucoside glucohydrolase | H2O + Maltose -> 2 D-Glucose | cytosol | 3.2.1.20 | - | -